Lysine biosynthesis - Corynebacterium pseudotuberculosis 1/06-A
KEGG pathway cod00300
Organism: Corynebacterium pseudotuberculosis 1/06-A (Prokaryotes > Bacteria > Actinomycetota > Corynebacterium)
The steps and any description are KEGG's general ones. This genome's genes are matched to them by orthology.
Class: Metabolism > Amino acid metabolism

Lysine biosynthesis, succinyl-DAP pathway, aspartate => lysine (module M00016, complete in this genome):
(1) L-Aspartate => 4-Phospho-L-aspartate. ATP + L-Aspartate <=> ADP + 4-Phospho-L-aspartate (R00480, EC 2.7.2.4). Catalysed by aspartate kinase: lysC (Cp106_0170).
(2) 4-Phospho-L-aspartate => L-Aspartate 4-semialdehyde. L-Aspartate 4-semialdehyde + Orthophosphate + NADP+ <=> 4-Phospho-L-aspartate + NADPH + H+ (R02291, EC 1.2.1.11). Catalysed by aspartate-semialdehyde dehydrogenase: asd (Cp106_0172).
(3) L-Aspartate 4-semialdehyde => (2S,4S)-4-Hydroxy-2,3,4,5-tetrahydrodipicolinate. L-Aspartate 4-semialdehyde + Pyruvate <=> (2S,4S)-4-Hydroxy-2,3,4,5-tetrahydrodipicolinate + H2O (R10147, EC 4.3.3.7). Catalysed by 4-hydroxy-tetrahydrodipicolinate synthase: dapA (Cp106_1244), dapA1 (Cp106_1594), nanL (Cp106_2025).
(4) (2S,4S)-4-Hydroxy-2,3,4,5-tetrahydrodipicolinate => 2,3,4,5-Tetrahydrodipicolinate. 2,3,4,5-Tetrahydrodipicolinate + NAD+ + H2O <=> (2S,4S)-4-Hydroxy-2,3,4,5-tetrahydrodipicolinate + NADH + H+ (R04198, EC 1.17.1.8). Catalysed by 4-hydroxy-tetrahydrodipicolinate reductase: dapB (Cp106_1246). Alternatively: 2,3,4,5-Tetrahydrodipicolinate + NADP+ + H2O <=> (2S,4S)-4-Hydroxy-2,3,4,5-tetrahydrodipicolinate + NADPH + H+ (R04199, EC 1.17.1.8). Catalysed by 4-hydroxy-tetrahydrodipicolinate reductase: dapB.
(5) 2,3,4,5-Tetrahydrodipicolinate => N-Succinyl-2-L-amino-6-oxoheptanedioate. Succinyl-CoA + 2,3,4,5-Tetrahydrodipicolinate + H2O <=> CoA + N-Succinyl-2-L-amino-6-oxoheptanedioate (R04365, EC 2.3.1.117). Catalysed by 2,3,4,5-tetrahydropyridine-2,6-dicarboxylate N-succinyltransferase: dapD (Cp106_0760), dapD1 (Cp106_0762).
(6) N-Succinyl-2-L-amino-6-oxoheptanedioate <=> N-Succinyl-LL-2,6-diaminoheptanedioate. N-Succinyl-LL-2,6-diaminoheptanedioate + 2-Oxoglutarate <=> N-Succinyl-2-L-amino-6-oxoheptanedioate + L-Glutamate (R04475, EC 2.6.1.17). Catalysed by N-succinyldiaminopimelate aminotransferase: Cp106_0573.
(7) N-Succinyl-LL-2,6-diaminoheptanedioate => LL-2,6-Diaminoheptanedioate. N-Succinyl-LL-2,6-diaminoheptanedioate + H2O <=> Succinate + LL-2,6-Diaminoheptanedioate (R02734, EC 3.5.1.18). Catalysed by succinyl-diaminopimelate desuccinylase: dapE (Cp106_0763).
(8) LL-2,6-Diaminoheptanedioate <=> meso-2,6-Diaminoheptanedioate (R02735, EC 5.1.1.7). Catalysed by diaminopimelate epimerase: dapF (Cp106_1221).
(9) meso-2,6-Diaminoheptanedioate => L-Lysine. meso-2,6-Diaminoheptanedioate <=> L-Lysine + CO2 (R00451, EC 4.1.1.20). Catalysed by diaminopimelate decarboxylase: lysA (Cp106_0604), lysA (Cp106_0815).

Further reactions:
- meso-2,6-Diaminoheptanedioate => UDP-N-acetylmuramoyl-L-alanyl-gamma-D-glutamyl-meso-2,6-diaminopimelate. ATP + UDP-N-acetylmuramoyl-L-alanyl-D-glutamate + meso-2,6-Diaminoheptanedioate <=> ADP + Orthophosphate + UDP-N-acetylmuramoyl-L-alanyl-gamma-D-glutamyl-meso-2,6-diaminopimelate (R02788, EC 6.3.2.13). Catalysed by UDP-N-acetylmuramoyl-L-alanyl-D-glutamate--2,6-diaminopimelate ligase: murE (Cp106_1379).
- UDP-N-acetylmuramoyl-L-alanyl-gamma-D-glutamyl-meso-2,6-diaminopimelate => UDP-N-acetylmuramoyl-L-alanyl-D-glutamyl-6-carboxy-L-lysyl-D-alanyl-D-alanine. ATP + UDP-N-acetylmuramoyl-L-alanyl-gamma-D-glutamyl-meso-2,6-diaminopimelate + D-Alanyl-D-alanine <=> ADP + Orthophosphate + UDP-N-acetylmuramoyl-L-alanyl-D-glutamyl-6-carboxy-L-lysyl-D-alanyl-D-alanine (R04617, EC 6.3.2.10). Catalysed by UDP-N-acetylmuramoyl-tripeptide--D-alanyl-D-alanine ligase: murF (Cp106_1378).
- L-Homoserine <=> L-Aspartate 4-semialdehyde. L-Homoserine + NAD+ <=> L-Aspartate 4-semialdehyde + NADH + H+ (R01773, EC 1.1.1.3). Catalysed by homoserine dehydrogenase: thrA (Cp106_0816).
- L-Homoserine <=> L-Aspartate 4-semialdehyde. L-Homoserine + NADP+ <=> L-Aspartate 4-semialdehyde + NADPH + H+ (R01775, EC 1.1.1.3). Catalysed by homoserine dehydrogenase: thrA.

Modules complete in this genome:
- Lysine biosynthesis, succinyl-DAP pathway, aspartate => lysine (M00016)
